# Quorum sensing - Streptococcus pyogenes NZ131 (serotype M49)
KEGG pathway soz02024
Organism: Streptococcus pyogenes NZ131 (serotype M49) (Prokaryotes > Bacteria > Bacilli > Streptococcus)
Derived from the reference map by orthology, which does not show that the pathway is active here.
Class: Cellular Processes > Cellular community - prokaryotes

Interactions and regulation (reference wiring, genes placed by orthology)
* Key: -> activation, -| inhibition, => induced expression, =| repressed expression, --- binding, -+- dissociation, ..> indirect effect, -/- lost interaction, ... state change.
* fasB/Spy49_1240c [agrC]/Spy49_0205 [agrC] -> fasA (phosphorylation)
* fasA => fasA; fasB/Spy49_1240c [agrC]/Spy49_0205 [agrC]
* Oxygen -> ciaH
* ciaH -> ciaR (phosphorylation)
* Spy49_0032 [comR] => comX1/comX2
* luxS is linked to R-THMF (relation type not given)
* lacD1/lacD2 -| ropB
* ropB => speB

Genes
* luxS (Spy49_1273): Ribosylhomocysteinase / Autoinducer-2 production protein LuxS [K07173; EC 4.4.1.21]
* trpG (Spy49_1654): Anthranilate synthase, amidotransferase-like component / Para-aminobenzoate synthase, amidotransferase component [K01658; EC 4.1.3.27]
* Spy49_0441: Long-chain-fatty-acid--CoA ligase [K01897; EC 6.2.1.3]
* Spy49_1240c: Histidine kinase [K07706; EC 2.7.13.3]
* fasB (Spy49_0204): Putative histidine kinase [K07706; EC 2.7.13.3]
* Spy49_0205: Putative histidine kinase [K07706; EC 2.7.13.3]
* fasA (Spy49_0206): Response regulator FasA [K07707]
* slo (Spy49_0146): Thiol-activated cytolysin [K11031]
* ciaH (Spy49_0979c): Putative histidine kinase protein [K14982; EC 2.7.13.3]
* ciaR (Spy49_0980c): Transcriptional regulatory protein ciaR [K14983]
* oppA (Spy49_0249): Oligopeptide ABC transporter, periplasmic oligopeptide-binding protein oppA [K15580]
* oppB (Spy49_0250): Oligopeptide transport system permease protein [K15581]
* oppC (Spy49_0251): Oligopeptide transport system permease protein oppC [K15582]
* oppD (Spy49_0252): Oligopeptide transport ATP-binding protein oppD [K15583]
* oppF (Spy49_0253): Oligopeptide transport ATP-binding protein oppF [K10823]
* Spy49_0032: Transcriptional regulator, Cro/CI family [K20342]
* comX1 (Spy49_0256): ComX1 Alternate Sigma Factor [K12296]
* comX2 (Spy49_1569c): ComX2 alternate sigma factor [K12296]
* mutR (Spy49_0415): Putative positive transcriptional regulator [K20373]
* Spy49_0449c: Putative positive regulator [K20374]
* dppA (Spy49_1660): Dipeptide-binding ABC transporter, periplasmic substrate-binding component [K02035]
* dppB (Spy49_1661): Dipeptide transport system permease protein dppB [K02033]
* dppC (Spy49_1662): Dipeptide transport system permease protein dppC [K02034]
* dppD (Spy49_1663): Dipeptide transport ATP-binding protein dppD [K02031]
* dppF (Spy49_1664): Dipeptide transport ATP-binding protein dppF [K02032]
* ropB (Spy49_1691): RopB [K20375]
* speB (Spy49_1690c): Strepotococcal cysteine protease (Streptopain) / Streptococcal pyrogenic exotoxin B (SpeB) [K01364; EC 3.4.22.10]
* lacD1 (Spy49_1322c): Tagatose 1,6-diphosphate aldolase [K01635; EC 4.1.2.40]
* lacD2 (Spy49_1587c): Tagatose 1,6-diphosphate aldolase [K01635; EC 4.1.2.40]
* Spy49_0208: Membrane protein oxaA 1 precursor [K03217]
* oxaA (Spy49_0291): Membrane protein oxaA 2 precursor [K03217]
* Spy49_1704c: Preprotein translocase subunit SecE [K03073]
* Spy49_0421: Preprotein translocase subunit SecG [K03075]
* secY (Spy49_0068): Preprotein translocase secY subunit [K03076]
* Spy49_1624c: Preprotein translocase subunit YajC [K03210]
* secA (Spy49_1410c): Protein export cytoplasm protein SecA ATPase RNA helicase [K03070; EC 7.4.2.8]
* ftsY (Spy49_0482): Signal recognition particle receptor protein FtsY alpha subunit [K03110]
* ffh (Spy49_0945c): Signal recognition particle, subunit Ffh SRP54 [K03106; EC 3.6.5.4]
